Butanoate metabolism - Bradyrhizobium sp. ORS 285
KEGG pathway bro00650
Organism: Bradyrhizobium sp. ORS 285 (Prokaryotes > Bacteria > Alphaproteobacteria > Bradyrhizobium)
Derived from the reference map by orthology, which does not show that the pathway is active here.
Class: Metabolism > Carbohydrate metabolism

GABA (gamma-Aminobutyrate) shunt (module M00027, partly present)
Step 1: L-Glutamate => 4-Aminobutanoate. Reaction R00261. No gene is listed for this step.
Step 2: 4-Aminobutanoate <=> Succinate semialdehyde. 4-Aminobutanoate + 2-Oxoglutarate <=> Succinate semialdehyde + L-Glutamate (R01648, EC 2.6.1.19). Catalysed by 4-aminobutyrate aminotransferase / (S)-3-amino-2-methylpropionate transaminase / 5-aminovalerate transaminase: gabT (BRAD285_3927).
Step 3: Succinate semialdehyde => Succinate. Succinate semialdehyde + NAD+ + H2O <=> Succinate + NADH + H+ (R00713, EC 1.2.1.16). Catalysed by succinate-semialdehyde dehydrogenase / glutarate-semialdehyde dehydrogenase: BRAD285_3007, gabD (BRAD285_7643), gabD (BRAD285_3193). Alternatively: Succinate semialdehyde + NADP+ + H2O <=> Succinate + NADPH + H+ (R00714, EC 1.2.1.16, 1.2.1.79). Catalysed by succinate-semialdehyde dehydrogenase / glutarate-semialdehyde dehydrogenase: BRAD285_3007, gabD.

Ketone body biosynthesis, acetyl-CoA => acetoacetate/3-hydroxybutyrate/acetone (module M00088, partly present)
Step 1: Acetyl-CoA <=> Acetoacetyl-CoA. 2 Acetyl-CoA <=> CoA + Acetoacetyl-CoA (R00238, EC 2.3.1.9). Catalysed by acetyl-CoA C-acetyltransferase: BRAD285_2854, atoB (BRAD285_2869), phbA (BRAD285_0028), BRAD285_4950, BRAD285_0425, pimB (BRAD285_0484), BRAD285_6794, BRAD285_3090, BRAD285_4775.
Step 2: Acetoacetyl-CoA + Acetyl-CoA => (S)-3-Hydroxy-3-methylglutaryl-CoA. Reaction R01978. No gene is listed for this step.
Step 3: (S)-3-Hydroxy-3-methylglutaryl-CoA => Acetoacetate + Acetyl-CoA. (S)-3-Hydroxy-3-methylglutaryl-CoA <=> Acetyl-CoA + Acetoacetate (R01360, EC 4.1.3.4). Catalysed by hydroxymethylglutaryl-CoA lyase: mvaB (BRAD285_3695).
Step 4: Acetoacetate <=> (R)-3-Hydroxybutanoate. (R)-3-Hydroxybutanoate + NAD+ <=> Acetoacetate + NADH + H+ (R01361, EC 1.1.1.30). Catalysed by 3-hydroxybutyrate dehydrogenase: hbdH (BRAD285_2942), BRAD285_0591.
Step 5: From the product of step 3: Acetoacetate => Acetone. Reaction R01366. No gene is listed for this step.

Further reactions
* Acetoacetate <=> Acetoacetyl-CoA. Succinyl-CoA + Acetoacetate <=> Succinate + Acetoacetyl-CoA (R00410, EC 2.8.3.5). Catalysed by 3-oxoacid CoA-transferase subunit A: scoA (BRAD285_0759); 3-oxoacid CoA-transferase subunit B: lpsJ (BRAD285_0760).
* Acetoacetate => Acetoacetyl-CoA. ATP + Acetoacetate + CoA <=> AMP + Diphosphate + Acetoacetyl-CoA (R01357, EC 6.2.1.16). Catalysed by acetoacetyl-CoA synthetase: BRAD285_5222.
* Propan-2-ol <=> Acetone. Propan-2-ol + NAD+ <=> Acetone + NADH + H+ (R10703, EC 1.1.1.-). Catalysed by alcohol dehydrogenase: BRAD285_6668.
* Methyl acetate => Methanol. Methyl acetate + H2O <=> Acetate + Methanol (R10705, EC 3.1.1.114). Catalysed by methyl acetate hydrolase: Conserved protein of unknown function (BRAD285_7641).
* Succinate <=> Fumarate. Quinone + Succinate <=> Hydroquinone + Fumarate (R02164, EC 1.3.5.1). Catalysed by succinate dehydrogenase flavoprotein subunit: sdhA (BRAD285_7521); succinate dehydrogenase iron-sulfur subunit: sdhB (BRAD285_0353), sdhB (BRAD285_7522); succinate dehydrogenase cytochrome b subunit: sdhC (BRAD285_7519); succinate dehydrogenase membrane anchor subunit: sdhD (BRAD285_7520).
* (R)-Malate <=> Pyruvate. (R)-Malate + NAD+ <=> Pyruvate + CO2 + NADH + H+ (R00215, EC 1.1.1.83). Catalysed by tartrate dehydrogenase/decarboxylase / D-malate dehydrogenase: yeaU (BRAD285_4815), ttuC (BRAD285_2144).
* Pyruvate => (S)-2-Acetolactate. (S)-2-Acetolactate + CO2 <=> 2 Pyruvate (R00226, EC 2.2.1.6). Catalysed by acetolactate synthase I/II/III large subunit: ilvI (BRAD285_1644), BRAD285_4219, BRAD285_0956, BRAD285_3518, BRAD285_4745; acetolactate synthase I/III small subunit: ilvH (BRAD285_1646).
* Pyruvate => Acetyl-CoA. 2 Reduced ferredoxin + Acetyl-CoA + CO2 + 2 H+ <=> 2 Oxidized ferredoxin + Pyruvate + CoA (R01196, EC 1.2.7.11). Catalysed by 2-oxoglutarate/2-oxoacid ferredoxin oxidoreductase subunit alpha: BRAD285_1507; 2-oxoglutarate/2-oxoacid ferredoxin oxidoreductase subunit beta: BRAD285_1506.
* Crotonoyl-CoA <=> (S)-3-Hydroxybutanoyl-CoA. (S)-3-Hydroxybutanoyl-CoA <=> Crotonoyl-CoA + H2O (R03026, EC 4.2.1.150, 4.2.1.17). Catalysed by enoyl-CoA hydratase: BRAD285_4668; short-chain-enoyl-CoA hydratase: BRAD285_5952; 3-hydroxyacyl-CoA dehydrogenase / enoyl-CoA hydratase / 3-hydroxybutyryl-CoA epimerase: BRAD285_6793.
* (S)-3-Hydroxybutanoyl-CoA <=> Acetoacetyl-CoA. (S)-3-Hydroxybutanoyl-CoA + NAD+ <=> Acetoacetyl-CoA + NADH + H+ (R01975, EC 1.1.1.35). Catalysed by 3-hydroxyacyl-CoA dehydrogenase / enoyl-CoA hydratase / 3-hydroxybutyryl-CoA epimerase: BRAD285_6793; 3-hydroxyacyl-CoA dehydrogenase: pimF (BRAD285_0481).
* (S)-3-Hydroxybutanoyl-CoA <=> Acetoacetyl-CoA. (S)-3-Hydroxybutanoyl-CoA + NADP+ <=> Acetoacetyl-CoA + NADPH + H+ (R01976, EC 1.1.1.157). Catalysed by 3-hydroxybutyryl-CoA dehydrogenase: BRAD285_5027, hbdA (BRAD285_3896), hbdA (BRAD285_6400).
* (S)-3-Hydroxybutanoyl-CoA <=> (R)-3-Hydroxybutanoyl-CoA (R03276, EC 5.1.2.3). Catalysed by 3-hydroxyacyl-CoA dehydrogenase / enoyl-CoA hydratase / 3-hydroxybutyryl-CoA epimerase: BRAD285_6793.
* (R)-3-Hydroxybutanoyl-CoA <=> Acetoacetyl-CoA. (R)-3-Hydroxybutanoyl-CoA + NADP+ <=> Acetoacetyl-CoA + NADPH + H+ (R01977, EC 1.1.1.36). Catalysed by acetoacetyl-CoA reductase: phbB (BRAD285_0029).
* (R)-3-Hydroxybutanoyl-CoA <=> Poly-beta-hydroxybutyrate. n (R)-3-Hydroxybutanoyl-CoA <=> Poly-beta-hydroxybutyrate + n CoA (R04254, EC 2.3.1.304). Catalysed by poly[(R)-3-hydroxyalkanoate] polymerase subunit PhaC: phbC (BRAD285_3756), BRAD285_1923.
* Poly-beta-hydroxybutyrate <=> (R)-3-((R)-3-Hydroxybutanoyloxy)butanoate. Poly-beta-hydroxybutyrate + H2O <=> Poly[(R)-3-hydroxybutanoate]x + (R)-3-((R)-3-Hydroxybutanoyloxy)butanoate (R05118, EC 3.1.1.75). Catalysed by poly(3-hydroxybutyrate) depolymerase: BRAD285_7750, conserved hypothetical protein (BRAD285_1537).
* Maleic acid <=> Fumarate (R01087, EC 5.2.1.1). Catalysed by maleate isomerase: Conserved hypothetical protein (BRAD285_0986).
* 2-Hydroxyglutarate <=> 2-Hydroxyglutaryl-CoA. Acetyl-CoA + 2-Hydroxyglutarate <=> Acetate + 2-Hydroxyglutaryl-CoA (R04000, EC 2.8.3.12). Catalysed by glutaconate CoA-transferase, subunit A: BRAD285_6665; glutaconate CoA-transferase, subunit B: BRAD285_6666.
* Succinyl-CoA <=> Succinate. Succinyl-CoA + Acetate <=> Acetyl-CoA + Succinate (R10343, EC 2.8.3.18). Catalysed by succinyl-CoA:acetate CoA-transferase: BRAD285_4622.

Other genes on the map
* fadB (BRAD285_2870): enoyl-CoA hydratase
